iEcHS_1320 (pascalaldo/bigg_models_data): Nucleotide Salvage Pathway
Organism: an organism or community that the file does not name
141 reactions and 79 genes.
The model file names no subsystems; reactions are grouped by the subsystem or pathway that their identifiers have in BiGG, VMH, KEGG or MetaCyc, so a group may be only a fragment of its pathway.

- 2',3'-Cyclic UMP + H2O => 3'-UMP + H+ in the periplasm. 2',3'-cyclic-nucleotide phosphodiesterase (UMP) (periplasm) (EC 3.1.4.16), encoded by EcHS_A4467.
- 3'-UMP + H2O => Phosphate + Uridine in the periplasm. 3'-nucleotidase (UMP) (periplasm) (EC 3.1.3.6), encoded by EcHS_A4467.
- 2',3'-Cyclic CMP + H2O => 3'-cmp + H+ in the periplasm. 2',3'-cyclic-nucleotide phosphodiesterase (CMP) (periplasm) (EC 3.1.4.16), encoded by EcHS_A4467.
- 3'-cmp + H2O => Cytidine + Phosphate in the periplasm. 3'-nucleotidase (CMP) (periplasm) (EC 3.1.3.6), encoded by EcHS_A4467.
- 2',3'-Cyclic AMP + H2O => 3'-AMP + H+ in the periplasm. 2',3'-cyclic-nucleotide phosphodiesterase (AMP) (periplasm) (EC 3.1.4.16), encoded by EcHS_A4467.
- 3'-AMP + H2O => Adenosine + Phosphate in the periplasm. 3'-nucleotidase (AMP) (periplasm) (EC 3.1.3.6), encoded by EcHS_A4467.
- 2',3'-Cyclic GMP + H2O => 3'-GMP + H+ in the periplasm. 2',3'-cyclic-nucleotide phosphodiesterase (GMP) (periplasm) (EC 3.1.4.16), encoded by EcHS_A4467.
- 3'-GMP + H2O => Guanosine + Phosphate in the periplasm. 3'-nucleotidase (GMP) (periplasm) (EC 3.1.3.6), encoded by EcHS_A4467.
- AMP + ATP <=> 2 ADP in the cytosol. adenylate kinase (EC 2.7.4.3), encoded by EcHS_A0551.
- AMP + GTP <=> ADP + GDP in the cytosol. adentylate kinase (GTP) (EC 2.7.4.10, 2.7.4.4), encoded by EcHS_A0551.
- ATP => cAMP + Diphosphate in the cytosol. adenylate cyclase (EC 4.6.1.1), encoded by EcHS_A4026.
- cAMP + H2O => AMP + H+ in the cytosol. 3',5'-cyclic-nucleotide phosphodiesterase (EC 3.1.4.17, 3.1.4.53), encoded by EcHS_A1574.
- ADPribose + H2O => AMP + 2 H+ + alpha-D-Ribose 5-phosphate in the cytosol. ADPribose diphosphatase (EC 3.6.1.13), encoded by EcHS_A3592 or EcHS_A3212.
- AMP + H2O => Adenine + alpha-D-Ribose 5-phosphate in the cytosol. AMP nucleosidase (EC 3.2.2.4), encoded by EcHS_A2105.
- Adenine + H2O + H+ => Hypoxanthine + Ammonium in the cytosol. adenine deaminase (EC 3.5.4.2), encoded by EcHS_A3878.
- H2O + Hypoxanthine + NAD+ => H+ + NADH + Xanthine in the cytosol. hypoxanthine dehydrogenase (EC 1.17.1.4), encoded by EcHS_A3026 and EcHS_A3027 and EcHS_A3028.
- H2O + NAD+ + Xanthine => H+ + NADH + Urate in the cytosol. xanthine dehydrogenase (EC 1.17.1.4), encoded by EcHS_A3026 and EcHS_A3027 and EcHS_A3028.
- 5-Phospho-alpha-D-ribose 1-diphosphate + Xanthine => Diphosphate + Xanthosine 5'-phosphate in the cytosol. xanthine phosphoribosyltransferase (EC 2.4.2.22, 2.4.2.8), encoded by EcHS_A0265.
- H2O + Xanthosine 5'-phosphate => Phosphate + Xanthosine in the cytosol. 5'-nucleotidase (XMP) (EC 3.1.3.5), encoded by EcHS_A2882.
- H2O + Xanthosine => D-Ribose + Xanthine in the cytosol. Xanthosine hydrolase (EC 3.2.2.1), encoded by EcHS_A0032.
- Phosphate + Xanthosine <=> alpha-D-Ribose 1-phosphate + Xanthine in the cytosol. purine nucleoside phosphorylase Xanthosine (EC 2.4.2.-, 2.4.2.1), encoded by xapA.
- Adenosine + Phosphate <=> Adenine + alpha-D-Ribose 1-phosphate in the cytosol. purine-nucleoside phosphorylase (Adenosine) (EC 2.4.2.1), encoded by EcHS_A4619.
- Adenine + 5-Phospho-alpha-D-ribose 1-diphosphate => AMP + Diphosphate in the cytosol. adenine phosphoribosyltransferase (EC 2.4.2.7, 2.4.2.8), encoded by EcHS_A0546.
- Deoxyadenosine + Phosphate <=> 2-Deoxy-D-ribose 1-phosphate + Adenine in the cytosol. purine-nucleoside phosphorylase (Deoxyadenosine) (EC 2.4.2.1), encoded by EcHS_A4619.
- Deoxyuridine + Phosphate <=> 2-Deoxy-D-ribose 1-phosphate + Uracil in the cytosol. deoxyuridine phosphorylase (EC 2.4.2.1, 2.4.2.2, 2.4.2.3), encoded by EcHS_A4617 or EcHS_A4619.
- Deoxyguanosine + Phosphate <=> 2-Deoxy-D-ribose 1-phosphate + Guanine in the cytosol. purine-nucleoside phosphorylase (Deoxyguanosine) (EC 2.4.2.1, 2.4.2.4), encoded by EcHS_A4619.
- Deoxyinosine + Phosphate <=> 2-Deoxy-D-ribose 1-phosphate + Hypoxanthine in the cytosol. purine-nucleoside phosphorylase (Deoxyinosine) (EC 2.4.2.1, 2.4.2.4), encoded by EcHS_A4619.
- Phosphate + Thymidine <=> 2-Deoxy-D-ribose 1-phosphate + Thymine in the cytosol. thymidine phosphorylase (EC 2.4.2.2, 2.4.2.4), encoded by EcHS_A4617.
- Hypoxanthine + 5-Phospho-alpha-D-ribose 1-diphosphate => IMP + Diphosphate in the cytosol. hypoxanthine phosphoribosyltransferase (Hypoxanthine) (EC 2.4.2.8), encoded by EcHS_A0265 or EcHS_A0129.
- H2O + IMP => Inosine + Phosphate in the cytosol. 5'-nucleotidase (IMP) (EC 3.1.3.5, 3.1.3.99), encoded by EcHS_A2882.
- H2O + Inosine => Hypoxanthine + D-Ribose in the cytosol. Inosine hydrolase (EC 3.2.2.1, 3.2.2.2, 3.2.2.8), encoded by EcHS_A0032.
- Inosine + Phosphate <=> Hypoxanthine + alpha-D-Ribose 1-phosphate in the cytosol. purine-nucleoside phosphorylase (Inosine) (EC 2.4.2.1, 2.4.2.15), encoded by EcHS_A4619.
- Guanosine + Phosphate <=> Guanine + alpha-D-Ribose 1-phosphate in the cytosol. purine-nucleoside phosphorylase (Guanosine) (EC 2.4.2.1, 2.4.2.15), encoded by EcHS_A4619.
- Guanine + H2O + H+ => Ammonium + Xanthine in the cytosol. guanine deaminase (EC 3.5.4.3), encoded by EcHS_A3043.
- Guanine + 5-Phospho-alpha-D-ribose 1-diphosphate => GMP + Diphosphate in the cytosol. guanine phosphoribosyltransferase (EC 2.4.2.22, 2.4.2.7, 2.4.2.8), encoded by EcHS_A0265 or EcHS_A0129.
- ATP + GMP <=> ADP + GDP in the cytosol. guanylate kinase (GMP:ATP) (EC 2.7.4.8), encoded by EcHS_A3859.
- GMP + H2O => Guanosine + Phosphate in the cytosol. 5'-nucleotidase (GMP) (EC 3.1.3.5), encoded by EcHS_A2882.
- ATP + Guanosine => ADP + GMP + H+ in the cytosol. guanosine kinase (EC 2.7.1.73), encoded by EcHS_A0554.
- Phosphate + Uridine <=> alpha-D-Ribose 1-phosphate + Uracil in the cytosol. pyrimidine-nucleoside phosphorylase (uracil) (EC 2.4.2.2, 2.4.2.3), encoded by EcHS_A4055.
- 5,6-dihydrouracil + NAD+ <=> H+ + NADH + Uracil in the cytosol. dihydrouracil dehydrogenase (NAD) (EC 1.3.1.1), encoded by EcHS_A2281 and EcHS_A2280.
- H+ + NADH + O2 + Uracil => NAD+ + Ureidoacrylate peracid in the cytosol. pyrimidine oxygenase, encoded by EcHS_A1127 and EcHS_A1122.
- H2O + Ureidoacrylate peracid => Carbamate + H+ + Peroxyaminoacrylate in the cytosol. peroxyureidoacrylate hydrolase (EC 3.5.1.110), encoded by EcHS_A1126.
- Carbamate + 2 H+ => CO2 + Ammonium in the cytosol. carbamate deaminase (EC 3.5.1.110, 4.2.1.104), spontaneous (no gene).
- NADH + Peroxyaminoacrylate => 3-Aminoacrylate + H2O + NAD+ in the cytosol. peroxyaminoacrylate reductase, encoded by EcHS_A1125.
- 3-Aminoacrylate + H2O + H+ => Malonate semialdehyde + Ammonium in the cytosol. 3-aminoacrylate hydrolase (EC 3.5.1.-), encoded by EcHS_A1124.
- H+ + Malonate semialdehyde + NADPH => 3-Hydroxypropanoate + NADP+ in the cytosol. malonic semialdehyde reductase (EC 1.1.1.-, 1.1.1.298), encoded by EcHS_A1123 or EcHS_A1629.
- 5-Phospho-alpha-D-ribose 1-diphosphate + Uracil => Diphosphate + UMP in the cytosol. uracil phosphoribosyltransferase (EC 2.4.2.9), encoded by EcHS_A2633.
- H2O + UMP => Phosphate + Uridine in the cytosol. 5'-nucleotidase (UMP) (EC 3.1.3.5), encoded by EcHS_A2882 or EcHS_A4608.
- GTP + Uridine => GDP + H+ + UMP in the cytosol. uridine kinase (GTP:Uridine) (EC 2.7.1.48), encoded by EcHS_A2206.
- ATP + UMP <=> ADP + UDP in the cytosol. UMP kinase (EC 2.7.4.14, 2.7.4.22, 2.7.4.4), encoded by EcHS_A1016 or EcHS_A0173.
- ATP + Inosine => ADP + H+ + IMP in the cytosol. insosine kinase (EC 2.7.1.73), encoded by EcHS_A0554.
- 2 ATP + H+ => P1,P4-Bis(5'-adenosyl) tetraphosphate + Diphosphate in the cytosol. Ap4A synthetase (EC 2.7.7), encoded by EcHS_A3049.
- P1,P4-Bis(5'-adenosyl) tetraphosphate + H2O => 2 ADP + 2 H+ in the cytosol. Ap4A hydrolase (EC 3.6.1.41), encoded by EcHS_A0055.
- P1,P5-Bis(5'-adenosyl) pentaphosphate + H2O => ADP + ATP + 2 H+ in the cytosol. Ap5A hydrolase (EC 3.6.1.61), encoded by EcHS_A0055.
- ATP + H2O + H+ => ITP + Ammonium in the cytosol. ATP amine hydrolysis (spontaneous) (EC 3.5.4.17, 3.5.4.18), spontaneous (no gene).
- AMP + ITP <=> ADP + IDP in the cytosol. adentylate kinase (ITP), encoded by EcHS_A0551.
- H2O + ITP => H+ + IDP + Phosphate in the cytosol. nucleoside-triphosphatase (ITP) (EC 3.6.1, 3.6.1.5), encoded by EcHS_A4404 or EcHS_A4630.
- H2O + ITP => H+ + IMP + Diphosphate in the cytosol. Nucleoside triphosphate pyrophosphorylase (itp) (EC 3.6.1.-, 3.6.1.8, 3.6.1.9), encoded by EcHS_A3114.
- CMP + H2O => Cytosine + alpha-D-Ribose 5-phosphate in the cytosol. CMP nucleosidase (EC 3.2.2.10), no gene assigned.
- Cytosine + H2O + H+ => Ammonium + Uracil in the cytosol. Cytosine deaminase (EC 3.5.4.1), encoded by EcHS_A0402.
- ATP + CMP <=> ADP + CDP in the cytosol. cytidylate kinase (CMP) (EC 2.7.4.14, 2.7.4.25), encoded by EcHS_A1016.
- ATP + CDP <=> ADP + CTP in the cytosol. nucleoside-diphosphate kinase (ATP:CDP) (EC 2.7.4.6), encoded by EcHS_A2669 or EcHS_A0551.
- CTP + H2O => CDP + H+ + Phosphate in the cytosol. nucleoside-triphosphatase (CTP) (EC 3.6.1.15, 3.6.1.5), encoded by EcHS_A4404.
- CDP + Reduced thioredoxin => dCDP + H2O + Oxidized thioredoxin in the cytosol. ribonucleoside-diphosphate reductase (CDP) (EC 1.17.4.1), encoded by ((EcHS_A2374 and EcHS_A2375) and EcHS_A3997) or ((EcHS_A2374 and EcHS_A2375) and EcHS_A2739).
- ATP + dCMP <=> ADP + dCDP in the cytosol. cytidylate kinase (dCMP) (EC 2.7.4.13, 2.7.4.14, 2.7.4.25), encoded by EcHS_A1016.
- ATP + dCDP <=> ADP + dCTP in the cytosol. nucleoside-diphosphate kinase (ATP:dCDP) (EC 2.7.4.6), encoded by EcHS_A0551 or EcHS_A2669.
- dCTP + H2O + H+ => dUTP + Ammonium in the cytosol. dCTP deaminase (EC 3.5.4.13), encoded by EcHS_A2205.
- dUTP + H2O => dUMP + H+ + Diphosphate in the cytosol. dUTP diphosphatase (EC 3.6.1.-, 3.6.1.23, 3.6.1.9), encoded by EcHS_A3849 or EcHS_A2396.
- dUMP + H2O => Deoxyuridine + Phosphate in the cytosol. 5'-nucleotidase (dUMP) (EC 3.1.3.5, 3.1.3.89), encoded by EcHS_A2440 or EcHS_A2882 or EcHS_A4608.
- ATP + Deoxyuridine => ADP + dUMP + H+ in the cytosol. deoxyuridine kinase (ATP:Deoxyuridine) (EC 2.7.1.145, 2.7.1.21), encoded by EcHS_A1347.
- dUMP + 5,10-Methylenetetrahydrofolate => 7,8-Dihydrofolate + dTMP in the cytosol. thymidylate synthase (EC 2.1.1.45), encoded by EcHS_A2973.
- ATP + dTMP <=> ADP + dTDP in the cytosol. dTMP kinase (EC 2.7.4.12, 2.7.4.13, 2.7.4.9), encoded by EcHS_A1220.
- ATP + dTDP <=> ADP + dTTP in the cytosol. nucleoside-diphosphate kinase (ATP:dTDP) (EC 2.7.4.6), encoded by EcHS_A0551 or EcHS_A2669.
- dTTP + H2O => dTMP + H+ + Diphosphate in the cytosol. Nucleoside triphosphate pyrophosphorylase (dttp) (EC 3.6.1.19, 3.6.1.9), encoded by EcHS_A2925 or EcHS_A2396.
- dTMP + H2O => Phosphate + Thymidine in the cytosol. 5'-nucleotidase (dTMP) (EC 3.1.3.35, 3.1.3.5, 3.1.3.89), encoded by EcHS_A2440 or EcHS_A2882 or EcHS_A4608.
- ATP + Thymidine => ADP + dTMP + H+ in the cytosol. thymidine kinase (ATP:thymidine) (EC 2.7.1.145, 2.7.1.21), encoded by EcHS_A1347.
- ATP + dUMP <=> ADP + dUDP in the cytosol. uridylate kinase dUMP (EC 2.7.4.13, 2.7.4.4, 2.7.4.9), encoded by EcHS_A0173.
- ATP + dUDP <=> ADP + dUTP in the cytosol. nucleoside-diphosphate kinase (ATP:dUDP) (EC 2.7.4.6), encoded by EcHS_A2669 or EcHS_A0551.
- dCTP + H2O => dCMP + H+ + Diphosphate in the cytosol. Nucleoside triphosphate pyrophosphorylase (dctp) (EC 3.6.1.12, 3.6.1.65, 3.6.1.9), encoded by EcHS_A2925 or EcHS_A2396 or EcHS_A1843.
- dCMP + H2O => Deoxycytidine + Phosphate in the cytosol. 5'-nucleotidase (dCMP) (EC 3.1.3.5, 3.1.3.89), encoded by EcHS_A2882 or EcHS_A2440.
- Deoxycytidine + H2O + H+ => Deoxyuridine + Ammonium in the cytosol. deoxycytidine deaminase (EC 3.5.4.5), encoded by EcHS_A2277.
- CDP + glutaredoxin (reduced) => dCDP + glutaredoxin (oxidized) + H2O in the cytosol. ribonucleoside-diphosphate reductase (CDP) (glutaredoxin), encoded by (EcHS_A0952 and (EcHS_A2811 and EcHS_A2812)) or (EcHS_A3822 and (EcHS_A2811 and EcHS_A2812)) or (EcHS_A1732 and (EcHS_A2811 and EcHS_A2812)) or (EcHS_A1187 and (EcHS_A2811 and EcHS_A2812)).
- CTP + H2O => CMP + H+ + Diphosphate in the cytosol. Nucleoside triphosphate pyrophosphorylase (ctp) (EC 3.6.1.65, 3.6.1.8, 3.6.1.9), encoded by EcHS_A1843 or EcHS_A2925.
- CTP + 2 Flavodoxin reduced + 2 H+ => dCTP + 2 flavodoxin semi oxidized + H2O in the cytosol. ribonucleoside-triphosphate reductase (CTP) (flavodoxin), encoded by (EcHS_A0731 and EcHS_A4155 and EcHS_A4492 and EcHS_A4490) or (EcHS_A3054 and EcHS_A4155 and EcHS_A4492 and EcHS_A4490) or (EcHS_A0731 and EcHS_A4492) or (EcHS_A3054 and EcHS_A4492).
- P1,P4-Bis(5'-guanosyl) tetraphosphate + H2O => 2 GDP + 2 H+ in the cytosol. Gp4G hydrolase, encoded by EcHS_A0055.
- GTP + H2O + H+ => Ammonium + XTP in the cytosol. GTP amine hydrolysis (spontaneous), spontaneous (no gene).
- H2O + XTP => H+ + Phosphate + XDP in the cytosol. nucleoside-triphosphatase (XTP) (EC 3.6.1), encoded by EcHS_A4630.
- H2O + XTP => H+ + Diphosphate + Xanthosine 5'-phosphate in the cytosol. Nucleoside triphosphate pyrophosphorylase (xtp) (EC 3.6.1.-, 3.6.1.66), encoded by EcHS_A3114.
- GTP => 3',5'-Cyclic GMP + Diphosphate in the cytosol. guanylate cyclase (EC 4.6.1.1, 4.6.1.2), no gene assigned.
- 3',5'-Cyclic GMP + H2O => GMP + H+ in the cytosol. 3',5'-cyclic-nucleotide phosphodiesterase (EC 3.1.4.17, 3.1.4.35), encoded by EcHS_A1574.
- ATP + GDP <=> ADP + GTP in the cytosol. nucleoside-diphosphate kinase (ATP:GDP) (EC 2.7.4.6), encoded by EcHS_A0551 or EcHS_A2669.
- ATP + UDP <=> ADP + UTP in the cytosol. nucleoside-diphosphate kinase (ATP:UDP) (EC 2.7.4.6), encoded by EcHS_A0551 or EcHS_A2669.
- H2O + UTP => H+ + Diphosphate + UMP in the cytosol. Nucleoside triphosphate pyrophosphorylase (utp) (EC 3.6.1.8, 3.6.1.9), encoded by EcHS_A2925.
- 2 Flavodoxin reduced + 2 H+ + UTP => dUTP + 2 flavodoxin semi oxidized + H2O in the cytosol. ribonucleoside-triphosphate reductase (UTP) (flavodoxin), encoded by (EcHS_A0731 and EcHS_A4155 and EcHS_A4492 and EcHS_A4490) or (EcHS_A3054 and EcHS_A4155 and EcHS_A4492 and EcHS_A4490) or (EcHS_A0731 and EcHS_A4492) or (EcHS_A3054 and EcHS_A4492).
- ATP + H+ + Nicotinate D-ribonucleotide <=> Deamino-NAD+ + Diphosphate in the cytosol. nicotinate-nucleotide adenylyltransferase (EC 2.7.7.1, 2.7.7.18), encoded by EcHS_A0691.
- H2O + Xanthosine 5'-phosphate => Phosphate + Xanthosine in the periplasm. 5'-nucleotidase (XMP) (EC 3.1.3.5), encoded by EcHS_A0557 or aphA.
- H2O + IMP => Inosine + Phosphate in the periplasm. 5'-nucleotidase (IMP) (EC 3.1.3.5, 3.1.3.99), encoded by EcHS_A0557 or aphA.
- dIMP + H2O => Deoxyinosine + Phosphate in the periplasm. 5'-nucleotidase (dIMP) (periplasm), encoded by EcHS_A0557 or aphA.
- dUMP + H2O => Deoxyuridine + Phosphate in the periplasm. 5'-nucleotidase (dUMP) (EC 3.1.3.5, 3.1.3.89), encoded by EcHS_A0557 or aphA.
- H2O + UMP => Phosphate + Uridine in the periplasm. 5'-nucleotidase (UMP) (EC 3.1.3.5), encoded by EcHS_A0557 or aphA.
- dCMP + H2O => Deoxycytidine + Phosphate in the periplasm. 5'-nucleotidase (dCMP) (EC 3.1.3.5, 3.1.3.89), encoded by EcHS_A0557 or aphA.
- CMP + H2O => Cytidine + Phosphate in the cytosol. 5'-nucleotidase (CMP) (EC 3.1.3.5, 3.1.3.91), encoded by EcHS_A2882.
- Cytidine + H2O + H+ => Ammonium + Uridine in the cytosol. cytidine deaminase (EC 3.5.4.5), encoded by EcHS_A2277.
- Cytidine + GTP => CMP + GDP + H+ in the cytosol. cytidine kinase (GTP) (EC 2.7.1.213, 2.7.1.48), encoded by EcHS_A2206.
- CMP + H2O => Cytidine + Phosphate in the periplasm. 5'-nucleotidase (CMP) (EC 3.1.3.5, 3.1.3.91), encoded by EcHS_A0557 or aphA.
- dTMP + H2O => Phosphate + Thymidine in the periplasm. 5'-nucleotidase (dTMP) (EC 3.1.3.35, 3.1.3.5, 3.1.3.89), encoded by EcHS_A0557 or aphA.
- dAMP + H2O => Deoxyadenosine + Phosphate in the periplasm. 5'-nucleotidase (dAMP) (EC 3.1.3.5, 3.1.3.89), encoded by EcHS_A0557 or aphA.
- AMP + H2O => Adenosine + Phosphate in the cytosol. 5'-nucleotidase (AMP) (EC 3.1.3.5), encoded by EcHS_A2882.
- Adenosine + H2O + H+ => Inosine + Ammonium in the cytosol. Adenosine deaminase (EC 3.5.4.4), encoded by EcHS_A1698.
- Adenosine + ATP => ADP + AMP + H+ in the cytosol. adenosine kinase (EC 2.7.1.20, 2.7.1.74), encoded by EcHS_A0551.
- AMP + H2O => Adenosine + Phosphate in the periplasm. 5'-nucleotidase (AMP) (EC 3.1.3.5), encoded by EcHS_A0557 or aphA.
- dGMP + H2O => Deoxyguanosine + Phosphate in the periplasm. 5'-nucleotidase (dGMP) (EC 3.1.3.5, 3.1.3.89), encoded by EcHS_A0557 or aphA.
- GMP + H2O => Guanosine + Phosphate in the periplasm. 5'-nucleotidase (GMP) (EC 3.1.3.5), encoded by EcHS_A0557 or aphA.
- GTP + H2O => GDP + H+ + Phosphate in the cytosol. nucleoside-triphosphatase (GTP) (EC 3.6.1.15, 3.6.1.5, 3.6.5.1), encoded by EcHS_A4404.
- GTP + H2O => GDP + H+ + Phosphate in the periplasm. nucleoside-triphosphatase (GTP) (periplasm) (EC 3.6.1.15, 3.6.1.5, 3.6.5.1), encoded by EcHS_A1089.
- GTP + H2O => GMP + H+ + Diphosphate in the cytosol. Nucleoside triphosphate pyrophosphorylase (gtp) (EC 3.6.1.-, 3.6.1.8, 3.6.1.9), encoded by EcHS_A0105 or EcHS_A2925.
- ATP + H2O => AMP + H+ + Diphosphate in the cytosol. Nucleoside triphosphate pyrophosphorylase (atp) (EC 3.6.1.8, 3.6.1.9), encoded by EcHS_A2925.
- GTP + H2O => Guanosine + Inorganic triphosphate in the cytosol. Nucleoside triphosphate tripolyhydrolase, encoded by EcHS_A0164.
- ADP + Reduced thioredoxin => dADP + H2O + Oxidized thioredoxin in the cytosol. ribonucleoside-diphosphate reductase (ADP) (EC 1.17.4.1), encoded by ((EcHS_A2374 and EcHS_A2375) and EcHS_A2739) or ((EcHS_A2374 and EcHS_A2375) and EcHS_A3997).
- ATP + dAMP <=> ADP + dADP in the cytosol. deoxyadenylate kinase (EC 2.7.4.11, 2.7.4.13, 2.7.4.3), encoded by EcHS_A0551.
- ATP + dADP <=> ADP + dATP in the cytosol. nucleoside-diphosphate kinase (ATP:dADP) (EC 2.7.4.6), encoded by EcHS_A0551 or EcHS_A2669.
- dATP + H2O + H+ => dITP + Ammonium in the cytosol. dATP amine hydrolysis (spontaneous), spontaneous (no gene).
- dITP + H2O => dIDP + H+ + Phosphate in the cytosol. nucleoside-triphosphatase (dITP), encoded by EcHS_A4630.
- dITP + H2O => dIMP + H+ + Diphosphate in the cytosol. Nucleoside triphosphate pyrophosphorylase (ditp) (EC 3.6.1.-, 3.6.1.66), encoded by EcHS_A3114.
- dIMP + H2O => Deoxyinosine + Phosphate in the cytosol. 5'-nucleotidase (dIMP), encoded by EcHS_A2440 or EcHS_A2882.
- dATP + H2O => dAMP + H+ + Diphosphate in the cytosol. Nucleoside triphosphate pyrophosphorylase (datp) (EC 3.6.1.19, 3.6.1.9), encoded by EcHS_A2925 or EcHS_A1958.
- dAMP + H2O => Deoxyadenosine + Phosphate in the cytosol. 5'-nucleotidase (dAMP) (EC 3.1.3.5, 3.1.3.89), encoded by EcHS_A2440 or EcHS_A2882.
- Deoxyadenosine + H2O + H+ => Deoxyinosine + Ammonium in the cytosol. Deoxyadenosine deaminase (EC 3.5.4.4), encoded by EcHS_A1698.
- ADP + glutaredoxin (reduced) => dADP + glutaredoxin (oxidized) + H2O in the cytosol. ribonucleoside-diphosphate reductase (ADP) (glutaredoxin), encoded by (EcHS_A1187 and (EcHS_A2811 and EcHS_A2812)) or (EcHS_A3822 and (EcHS_A2811 and EcHS_A2812)) or (EcHS_A1732 and (EcHS_A2811 and EcHS_A2812)) or (EcHS_A0952 and (EcHS_A2811 and EcHS_A2812)).
- GDP + Reduced thioredoxin => dGDP + H2O + Oxidized thioredoxin in the cytosol. ribonucleoside-diphosphate reductase (GDP) (EC 1.17.4.1), encoded by ((EcHS_A2374 and EcHS_A2375) and EcHS_A3997) or ((EcHS_A2374 and EcHS_A2375) and EcHS_A2739).
- ATP + dGMP <=> ADP + dGDP in the cytosol. deoxyguanylate kinase (dGMP:ATP) (EC 2.7.4.12, 2.7.4.13, 2.7.4.8), encoded by EcHS_A3859.
- ATP + dGDP <=> ADP + dGTP in the cytosol. nucleoside-diphosphate kinase (ATP:dGDP) (EC 2.7.4.6), encoded by EcHS_A0551 or EcHS_A2669.
- dGTP + H2O => dGMP + H+ + Diphosphate in the cytosol. Nucleoside triphosphate pyrophosphorylase (dgtp) (EC 3.6.1.-, 3.6.1.19, 3.6.1.9), encoded by EcHS_A0105 or EcHS_A2925.
- dGMP + H2O => Deoxyguanosine + Phosphate in the cytosol. 5'-nucleotidase (dGMP) (EC 3.1.3.5, 3.1.3.89), encoded by EcHS_A2440 or EcHS_A2882.
- dGTP + H2O => Deoxyguanosine + Inorganic triphosphate in the cytosol. Nucleoside triphosphate tripolyhydrolase (EC 3.1.5.1), encoded by EcHS_A0164.
- GDP + glutaredoxin (reduced) => dGDP + glutaredoxin (oxidized) + H2O in the cytosol. ribonucleoside-diphosphate reductase (GDP) (glutaredoxin), encoded by (EcHS_A0952 and (EcHS_A2811 and EcHS_A2812)) or (EcHS_A3822 and (EcHS_A2811 and EcHS_A2812)) or (EcHS_A1187 and (EcHS_A2811 and EcHS_A2812)) or (EcHS_A1732 and (EcHS_A2811 and EcHS_A2812)).
- Reduced thioredoxin + UDP => dUDP + H2O + Oxidized thioredoxin in the cytosol. ribonucleoside-diphosphate reductase (UDP) (EC 1.17.4.1), encoded by ((EcHS_A2374 and EcHS_A2375) and EcHS_A3997) or ((EcHS_A2374 and EcHS_A2375) and EcHS_A2739).
- glutaredoxin (reduced) + UDP => dUDP + glutaredoxin (oxidized) + H2O in the cytosol. ribonucleoside-diphosphate reductase (UDP) (glutaredoxin), encoded by (EcHS_A0952 and (EcHS_A2811 and EcHS_A2812)) or (EcHS_A1187 and (EcHS_A2811 and EcHS_A2812)) or (EcHS_A3822 and (EcHS_A2811 and EcHS_A2812)) or (EcHS_A1732 and (EcHS_A2811 and EcHS_A2812)).
- ATP + 2 Flavodoxin reduced + 2 H+ => dATP + 2 flavodoxin semi oxidized + H2O in the cytosol. ribonucleoside-triphosphate reductase (ATP) (flavodoxin), encoded by (EcHS_A0731 and EcHS_A4155 and EcHS_A4492 and EcHS_A4490) or (EcHS_A3054 and EcHS_A4155 and EcHS_A4492 and EcHS_A4490) or (EcHS_A0731 and EcHS_A4492) or (EcHS_A3054 and EcHS_A4492).
- 2 Flavodoxin reduced + GTP + 2 H+ => dGTP + 2 flavodoxin semi oxidized + H2O in the cytosol. ribonucleoside-triphosphate reductase (GTP) (flavodoxin), encoded by (EcHS_A0731 and EcHS_A4155 and EcHS_A4492 and EcHS_A4490) or (EcHS_A3054 and EcHS_A4155 and EcHS_A4492 and EcHS_A4490) or (EcHS_A0731 and EcHS_A4492) or (EcHS_A3054 and EcHS_A4492).
- 2 GTP => cdigmp + 2 Diphosphate in the cytosol. diguanylate cyclase, encoded by EcHS_A1597 or EcHS_A1596.